modelKMX_SOD (edkerk/pcSecYeastSpecies): Exchange and demand reactions (part 4 of 7)
Organism: an organism or community that the file does not name
10906 reactions.

Boundary reactions, cytoplasm, leaves the system: r 1378 5 complex; r 1378 6 complex; r 1378 7 complex; r 1378 8 complex; r 1378 9 complex; r 1379 1 complex; r 1379 10 complex; r 1379 11 complex; r 1379 12 complex; r 1379 13 complex; r 1379 14 complex; r 1379 15 complex; r 1379 16 complex; r 1379 17 complex; r 1379 18 complex; r 1379 19 complex; r 1379 2 complex; r 1379 20 complex; r 1379 21 complex; r 1379 22 complex; r 1379 23 complex; r 1379 24 complex; r 1379 25 complex; r 1379 26 complex; r 1379 27 complex; r 1379 28 complex; r 1379 29 complex; r 1379 3 complex; r 1379 30 complex; r 1379 31 complex; r 1379 4 complex; r 1379 5 complex; r 1379 6 complex; r 1379 7 complex; r 1379 8 complex; r 1379 9 complex; r 1380 10 fwd complex; r 1380 10 rvs complex; r 1380 11 fwd complex; r 1380 11 rvs complex; r 1380 12 fwd complex; r 1380 12 rvs complex; r 1380 13 fwd complex; r 1380 13 rvs complex; r 1380 14 fwd complex; r 1380 14 rvs complex; r 1380 15 fwd complex; r 1380 15 rvs complex; r 1380 16 fwd complex; r 1380 16 rvs complex; r 1380 17 fwd complex; r 1380 17 rvs complex; r 1380 18 fwd complex; r 1380 18 rvs complex; r 1380 19 fwd complex; r 1380 19 rvs complex; r 1380 1 fwd complex; r 1380 1 rvs complex; r 1380 20 fwd complex; r 1380 20 rvs complex; r 1380 21 fwd complex; r 1380 21 rvs complex; r 1380 22 fwd complex; r 1380 22 rvs complex; r 1380 23 fwd complex; r 1380 23 rvs complex; r 1380 2 fwd complex; r 1380 2 rvs complex; r 1380 3 fwd complex; r 1380 3 rvs complex; r 1380 4 fwd complex; r 1380 4 rvs complex; r 1380 5 fwd complex; r 1380 5 rvs complex; r 1380 6 fwd complex; r 1380 6 rvs complex; r 1380 7 fwd complex; r 1380 7 rvs complex; r 1380 8 fwd complex; r 1380 8 rvs complex; r 1380 9 fwd complex; r 1380 9 rvs complex; r 1381 10 fwd complex; r 1381 10 rvs complex; r 1381 11 fwd complex; r 1381 11 rvs complex; r 1381 12 fwd complex; r 1381 12 rvs complex; r 1381 13 fwd complex; r 1381 13 rvs complex; r 1381 14 fwd complex; r 1381 14 rvs complex; r 1381 15 fwd complex; r 1381 15 rvs complex; r 1381 16 fwd complex; r 1381 16 rvs complex; r 1381 17 fwd complex; r 1381 17 rvs complex; r 1381 18 fwd complex; r 1381 18 rvs complex; r 1381 19 fwd complex; r 1381 19 rvs complex; r 1381 1 fwd complex; r 1381 1 rvs complex; r 1381 20 fwd complex; r 1381 20 rvs complex; r 1381 21 fwd complex; r 1381 21 rvs complex; r 1381 22 fwd complex; r 1381 22 rvs complex; r 1381 23 fwd complex; r 1381 23 rvs complex; r 1381 2 fwd complex; r 1381 2 rvs complex; r 1381 3 fwd complex; r 1381 3 rvs complex; r 1381 4 fwd complex; r 1381 4 rvs complex; r 1381 5 fwd complex; r 1381 5 rvs complex; r 1381 6 fwd complex; r 1381 6 rvs complex; r 1381 7 fwd complex; r 1381 7 rvs complex; r 1381 8 fwd complex; r 1381 8 rvs complex; r 1381 9 fwd complex; r 1381 9 rvs complex; r 1382 10 fwd complex; r 1382 10 rvs complex; r 1382 11 fwd complex; r 1382 11 rvs complex; r 1382 12 fwd complex; r 1382 12 rvs complex; r 1382 13 fwd complex; r 1382 13 rvs complex; r 1382 14 fwd complex; r 1382 14 rvs complex; r 1382 15 fwd complex; r 1382 15 rvs complex; r 1382 16 fwd complex; r 1382 16 rvs complex; r 1382 17 fwd complex; r 1382 17 rvs complex; r 1382 18 fwd complex; r 1382 18 rvs complex; r 1382 19 fwd complex; r 1382 19 rvs complex; r 1382 1 fwd complex; r 1382 1 rvs complex.
Boundary reactions, cytoplasm, leaves the system: r 1382 20 fwd complex; r 1382 20 rvs complex; r 1382 21 fwd complex; r 1382 21 rvs complex; r 1382 22 fwd complex; r 1382 22 rvs complex; r 1382 23 fwd complex; r 1382 23 rvs complex; r 1382 24 fwd complex; r 1382 24 rvs complex; r 1382 25 fwd complex; r 1382 25 rvs complex; r 1382 26 fwd complex; r 1382 26 rvs complex; r 1382 2 fwd complex; r 1382 2 rvs complex; r 1382 3 fwd complex; r 1382 3 rvs complex; r 1382 4 fwd complex; r 1382 4 rvs complex; r 1382 5 fwd complex; r 1382 5 rvs complex; r 1382 6 fwd complex; r 1382 6 rvs complex; r 1382 7 fwd complex; r 1382 7 rvs complex; r 1382 8 fwd complex; r 1382 8 rvs complex; r 1382 9 fwd complex; r 1382 9 rvs complex; r 1383 1 fwd complex; r 1383 1 rvs complex; r 1383 2 fwd complex; r 1383 2 rvs complex; r 1383 3 fwd complex; r 1383 3 rvs complex; r 1383 4 fwd complex; r 1383 4 rvs complex; r 1383 5 fwd complex; r 1383 5 rvs complex; r 1383 6 fwd complex; r 1383 6 rvs complex; r 1383 7 fwd complex; r 1383 7 rvs complex; r 1383 8 fwd complex; r 1383 8 rvs complex; r 1383 9 fwd complex; r 1383 9 rvs complex; r 1384 1 complex; r 1384 2 complex; r 1384 3 complex; r 1385 fwd complex; r 1385 rvs complex; r 1386 1 complex; r 1386 2 complex; r 1386 3 complex; r 1386 4 complex; r 1386 5 complex; r 1386 6 complex; r 1387 1 complex; r 1387 2 complex; r 1387 3 complex; r 1387 4 complex; r 1387 5 complex; r 1387 6 complex; r 1388 fwd complex; r 1388 rvs complex; r 1389 1 fwd complex; r 1389 1 rvs complex; r 1389 2 fwd complex; r 1389 2 rvs complex; r 1389 3 fwd complex; r 1389 3 rvs complex; r 1389 4 fwd complex; r 1389 4 rvs complex; r 1389 5 fwd complex; r 1389 5 rvs complex; r 1390 10 fwd complex; r 1390 10 rvs complex; r 1390 11 fwd complex; r 1390 11 rvs complex; r 1390 12 fwd complex; r 1390 12 rvs complex; r 1390 13 fwd complex; r 1390 13 rvs complex; r 1390 14 fwd complex; r 1390 14 rvs complex; r 1390 15 fwd complex; r 1390 15 rvs complex; r 1390 16 fwd complex; r 1390 16 rvs complex; r 1390 17 fwd complex; r 1390 17 rvs complex; r 1390 18 fwd complex; r 1390 18 rvs complex; r 1390 19 fwd complex; r 1390 19 rvs complex; r 1390 1 fwd complex; r 1390 1 rvs complex; r 1390 20 fwd complex; r 1390 20 rvs complex; r 1390 21 fwd complex; r 1390 21 rvs complex; r 1390 22 fwd complex; r 1390 22 rvs complex; r 1390 23 fwd complex; r 1390 23 rvs complex; r 1390 24 fwd complex; r 1390 24 rvs complex; r 1390 25 fwd complex; r 1390 25 rvs complex; r 1390 2 fwd complex; r 1390 2 rvs complex; r 1390 3 fwd complex; r 1390 3 rvs complex; r 1390 4 fwd complex; r 1390 4 rvs complex; r 1390 5 fwd complex; r 1390 5 rvs complex; r 1390 6 fwd complex; r 1390 6 rvs complex; r 1390 7 fwd complex; r 1390 7 rvs complex; r 1390 8 fwd complex; r 1390 8 rvs complex; r 1390 9 fwd complex; r 1390 9 rvs complex; r 1391 complex; r 1392 10 fwd complex; r 1392 10 rvs complex; r 1392 11 fwd complex; r 1392 11 rvs complex; r 1392 12 fwd complex; r 1392 12 rvs complex; r 1392 13 fwd complex; r 1392 13 rvs complex; r 1392 14 fwd complex; r 1392 14 rvs complex; r 1392 15 fwd complex; r 1392 15 rvs complex; r 1392 16 fwd complex; r 1392 16 rvs complex; r 1392 1 fwd complex; r 1392 1 rvs complex; r 1392 2 fwd complex; r 1392 2 rvs complex; r 1392 3 fwd complex; r 1392 3 rvs complex; r 1392 4 fwd complex; r 1392 4 rvs complex.
Boundary reactions, cytoplasm, leaves the system: r 1392 5 fwd complex; r 1392 5 rvs complex; r 1392 6 fwd complex; r 1392 6 rvs complex; r 1392 7 fwd complex; r 1392 7 rvs complex; r 1392 8 fwd complex; r 1392 8 rvs complex; r 1392 9 fwd complex; r 1392 9 rvs complex; r 1393 1 complex; r 1393 2 complex; r 1394 10 fwd complex; r 1394 10 rvs complex; r 1394 11 fwd complex; r 1394 11 rvs complex; r 1394 12 fwd complex; r 1394 12 rvs complex; r 1394 1 fwd complex; r 1394 1 rvs complex; r 1394 2 fwd complex; r 1394 2 rvs complex; r 1394 3 fwd complex; r 1394 3 rvs complex; r 1394 4 fwd complex; r 1394 4 rvs complex; r 1394 5 fwd complex; r 1394 5 rvs complex; r 1394 6 fwd complex; r 1394 6 rvs complex; r 1394 7 fwd complex; r 1394 7 rvs complex; r 1394 8 fwd complex; r 1394 8 rvs complex; r 1394 9 fwd complex; r 1394 9 rvs complex; r 1395 10 fwd complex; r 1395 10 rvs complex; r 1395 11 fwd complex; r 1395 11 rvs complex; r 1395 12 fwd complex; r 1395 12 rvs complex; r 1395 13 fwd complex; r 1395 13 rvs complex; r 1395 14 fwd complex; r 1395 14 rvs complex; r 1395 15 fwd complex; r 1395 15 rvs complex; r 1395 1 fwd complex; r 1395 1 rvs complex; r 1395 2 fwd complex; r 1395 2 rvs complex; r 1395 3 fwd complex; r 1395 3 rvs complex; r 1395 4 fwd complex; r 1395 4 rvs complex; r 1395 5 fwd complex; r 1395 5 rvs complex; r 1395 6 fwd complex; r 1395 6 rvs complex; r 1395 7 fwd complex; r 1395 7 rvs complex; r 1395 8 fwd complex; r 1395 8 rvs complex; r 1395 9 fwd complex; r 1395 9 rvs complex; r 1396 1 complex; r 1396 2 complex; r 1396 3 complex; r 1396 4 complex; r 1396 5 complex; r 1396 6 complex; r 1397 complex; r 1398 10 fwd complex; r 1398 10 rvs complex; r 1398 11 fwd complex; r 1398 11 rvs complex; r 1398 12 fwd complex; r 1398 12 rvs complex; r 1398 13 fwd complex; r 1398 13 rvs complex; r 1398 14 fwd complex; r 1398 14 rvs complex; r 1398 15 fwd complex; r 1398 15 rvs complex; r 1398 16 fwd complex; r 1398 16 rvs complex; r 1398 17 fwd complex; r 1398 17 rvs complex; r 1398 18 fwd complex; r 1398 18 rvs complex; r 1398 19 fwd complex; r 1398 19 rvs complex; r 1398 1 fwd complex; r 1398 1 rvs complex; r 1398 20 fwd complex; r 1398 20 rvs complex; r 1398 21 fwd complex; r 1398 21 rvs complex; r 1398 22 fwd complex; r 1398 22 rvs complex; r 1398 23 fwd complex; r 1398 23 rvs complex; r 1398 24 fwd complex; r 1398 24 rvs complex; r 1398 25 fwd complex; r 1398 25 rvs complex; r 1398 2 fwd complex; r 1398 2 rvs complex; r 1398 3 fwd complex; r 1398 3 rvs complex; r 1398 4 fwd complex; r 1398 4 rvs complex; r 1398 5 fwd complex; r 1398 5 rvs complex; r 1398 6 fwd complex; r 1398 6 rvs complex; r 1398 7 fwd complex; r 1398 7 rvs complex; r 1398 8 fwd complex; r 1398 8 rvs complex; r 1398 9 fwd complex; r 1398 9 rvs complex; r 1399 1 complex; r 1399 2 complex; r 1400 1 fwd complex; r 1400 1 rvs complex; r 1400 2 fwd complex; r 1400 2 rvs complex; r 1401 1 complex; r 1401 10 complex; r 1401 11 complex; r 1401 12 complex; r 1401 13 complex; r 1401 14 complex; r 1401 15 complex; r 1401 16 complex; r 1401 17 complex; r 1401 18 complex; r 1401 19 complex; r 1401 2 complex; r 1401 20 complex; r 1401 21 complex; r 1401 22 complex; r 1401 23 complex; r 1401 24 complex; r 1401 25 complex; r 1401 26 complex; r 1401 27 complex; r 1401 28 complex.
Boundary reactions, cytoplasm, leaves the system: r 1401 29 complex; r 1401 3 complex; r 1401 4 complex; r 1401 5 complex; r 1401 6 complex; r 1401 7 complex; r 1401 8 complex; r 1401 9 complex; r 1402 1 complex; r 1402 10 complex; r 1402 11 complex; r 1402 12 complex; r 1402 13 complex; r 1402 14 complex; r 1402 15 complex; r 1402 16 complex; r 1402 17 complex; r 1402 18 complex; r 1402 19 complex; r 1402 2 complex; r 1402 20 complex; r 1402 21 complex; r 1402 22 complex; r 1402 23 complex; r 1402 24 complex; r 1402 25 complex; r 1402 26 complex; r 1402 27 complex; r 1402 28 complex; r 1402 29 complex; r 1402 3 complex; r 1402 4 complex; r 1402 5 complex; r 1402 6 complex; r 1402 7 complex; r 1402 8 complex; r 1402 9 complex; r 1403 1 complex; r 1403 10 complex; r 1403 11 complex; r 1403 12 complex; r 1403 13 complex; r 1403 14 complex; r 1403 15 complex; r 1403 16 complex; r 1403 17 complex; r 1403 18 complex; r 1403 19 complex; r 1403 2 complex; r 1403 20 complex; r 1403 21 complex; r 1403 22 complex; r 1403 23 complex; r 1403 24 complex; r 1403 25 complex; r 1403 26 complex; r 1403 27 complex; r 1403 28 complex; r 1403 29 complex; r 1403 3 complex; r 1403 4 complex; r 1403 5 complex; r 1403 6 complex; r 1403 7 complex; r 1403 8 complex; r 1403 9 complex; r 1404 1 complex; r 1404 2 complex; r 1404 3 complex; r 1404 4 complex; r 1404 5 complex; r 1405 10 fwd complex; r 1405 10 rvs complex; r 1405 1 fwd complex; r 1405 1 rvs complex; r 1405 2 fwd complex; r 1405 2 rvs complex; r 1405 3 fwd complex; r 1405 3 rvs complex; r 1405 4 fwd complex; r 1405 4 rvs complex; r 1405 5 fwd complex; r 1405 5 rvs complex; r 1405 6 fwd complex; r 1405 6 rvs complex; r 1405 7 fwd complex; r 1405 7 rvs complex; r 1405 8 fwd complex; r 1405 8 rvs complex; r 1405 9 fwd complex; r 1405 9 rvs complex; r 1406 1 fwd complex; r 1406 1 rvs complex; r 1406 2 fwd complex; r 1406 2 rvs complex; r 1406 3 fwd complex; r 1406 3 rvs complex; r 1406 4 fwd complex; r 1406 4 rvs complex; r 1407 10 fwd complex; r 1407 10 rvs complex; r 1407 1 fwd complex; r 1407 1 rvs complex; r 1407 2 fwd complex; r 1407 2 rvs complex; r 1407 3 fwd complex; r 1407 3 rvs complex; r 1407 4 fwd complex; r 1407 4 rvs complex; r 1407 5 fwd complex; r 1407 5 rvs complex; r 1407 6 fwd complex; r 1407 6 rvs complex; r 1407 7 fwd complex; r 1407 7 rvs complex; r 1407 8 fwd complex; r 1407 8 rvs complex; r 1407 9 fwd complex; r 1407 9 rvs complex; r 1408 1 fwd complex; r 1408 1 rvs complex; r 1408 2 fwd complex; r 1408 2 rvs complex; r 1408 3 fwd complex; r 1408 3 rvs complex; r 1408 4 fwd complex; r 1408 4 rvs complex; r 1408 5 fwd complex; r 1408 5 rvs complex; r 1408 6 fwd complex; r 1408 6 rvs complex; r 1408 7 fwd complex; r 1408 7 rvs complex; r 1408 8 fwd complex; r 1408 8 rvs complex; r 1409 10 fwd complex; r 1409 10 rvs complex; r 1409 1 fwd complex; r 1409 1 rvs complex; r 1409 2 fwd complex; r 1409 2 rvs complex; r 1409 3 fwd complex; r 1409 3 rvs complex; r 1409 4 fwd complex; r 1409 4 rvs complex; r 1409 5 fwd complex; r 1409 5 rvs complex; r 1409 6 fwd complex; r 1409 6 rvs complex; r 1409 7 fwd complex.
Boundary reactions, cytoplasm, leaves the system: r 1409 7 rvs complex; r 1409 8 fwd complex; r 1409 8 rvs complex; r 1409 9 fwd complex; r 1409 9 rvs complex; r 1410 1 fwd complex; r 1410 1 rvs complex; r 1410 2 fwd complex; r 1410 2 rvs complex; r 1410 3 fwd complex; r 1410 3 rvs complex; r 1410 4 fwd complex; r 1410 4 rvs complex; r 1410 5 fwd complex; r 1410 5 rvs complex; r 1411 1 fwd complex; r 1411 1 rvs complex; r 1411 2 fwd complex; r 1411 2 rvs complex; r 1411 3 fwd complex; r 1411 3 rvs complex; r 1411 4 fwd complex; r 1411 4 rvs complex; r 1411 5 fwd complex; r 1411 5 rvs complex; r 1412 1 fwd complex; r 1412 1 rvs complex; r 1412 2 fwd complex; r 1412 2 rvs complex; r 1412 3 fwd complex; r 1412 3 rvs complex; r 1412 4 fwd complex; r 1412 4 rvs complex; r 1412 5 fwd complex; r 1412 5 rvs complex; r 1412 6 fwd complex; r 1412 6 rvs complex; r 1412 7 fwd complex; r 1412 7 rvs complex; r 1412 8 fwd complex; r 1412 8 rvs complex; r 1413 1 fwd complex; r 1413 1 rvs complex; r 1413 2 fwd complex; r 1413 2 rvs complex; r 1413 3 fwd complex; r 1413 3 rvs complex; r 1413 4 fwd complex; r 1413 4 rvs complex; r 1413 5 fwd complex; r 1413 5 rvs complex; r 1413 6 fwd complex; r 1413 6 rvs complex; r 1413 7 fwd complex; r 1413 7 rvs complex; r 1413 8 fwd complex; r 1413 8 rvs complex; r 1414 1 fwd complex; r 1414 1 rvs complex; r 1414 2 fwd complex; r 1414 2 rvs complex; r 1414 3 fwd complex; r 1414 3 rvs complex; r 1414 4 fwd complex; r 1414 4 rvs complex; r 1414 5 fwd complex; r 1414 5 rvs complex; r 1414 6 fwd complex; r 1414 6 rvs complex; r 1414 7 fwd complex; r 1414 7 rvs complex; r 1414 8 fwd complex; r 1414 8 rvs complex; r 1414 9 fwd complex; r 1414 9 rvs complex; r 1415 10 fwd complex; r 1415 10 rvs complex; r 1415 11 fwd complex; r 1415 11 rvs complex; r 1415 12 fwd complex; r 1415 12 rvs complex; r 1415 13 fwd complex; r 1415 13 rvs complex; r 1415 14 fwd complex; r 1415 14 rvs complex; r 1415 15 fwd complex; r 1415 15 rvs complex; r 1415 16 fwd complex; r 1415 16 rvs complex; r 1415 17 fwd complex; r 1415 17 rvs complex; r 1415 18 fwd complex; r 1415 18 rvs complex; r 1415 19 fwd complex; r 1415 19 rvs complex; r 1415 1 fwd complex; r 1415 1 rvs complex; r 1415 20 fwd complex; r 1415 20 rvs complex; r 1415 21 fwd complex; r 1415 21 rvs complex; r 1415 2 fwd complex; r 1415 2 rvs complex; r 1415 3 fwd complex; r 1415 3 rvs complex; r 1415 4 fwd complex; r 1415 4 rvs complex; r 1415 5 fwd complex; r 1415 5 rvs complex; r 1415 6 fwd complex; r 1415 6 rvs complex; r 1415 7 fwd complex; r 1415 7 rvs complex; r 1415 8 fwd complex; r 1415 8 rvs complex; r 1415 9 fwd complex; r 1415 9 rvs complex; r 1416 1 fwd complex; r 1416 1 rvs complex; r 1416 2 fwd complex; r 1416 2 rvs complex; r 1416 3 fwd complex; r 1416 3 rvs complex; r 1416 4 fwd complex; r 1416 4 rvs complex; r 1416 5 fwd complex; r 1416 5 rvs complex; r 1416 6 fwd complex; r 1416 6 rvs complex; r 1416 7 fwd complex; r 1416 7 rvs complex; r 1416 8 fwd complex; r 1416 8 rvs complex; r 1417 1 fwd complex; r 1417 1 rvs complex; r 1417 2 fwd complex; r 1417 2 rvs complex; r 1417 3 fwd complex; r 1417 3 rvs complex; r 1417 4 fwd complex; r 1417 4 rvs complex; r 1418 10 fwd complex; r 1418 10 rvs complex; r 1418 11 fwd complex; r 1418 11 rvs complex; r 1418 12 fwd complex; r 1418 12 rvs complex; r 1418 1 fwd complex; r 1418 1 rvs complex; r 1418 2 fwd complex.
Boundary reactions, cytoplasm, leaves the system: r 1418 2 rvs complex; r 1418 3 fwd complex; r 1418 3 rvs complex; r 1418 4 fwd complex; r 1418 4 rvs complex; r 1418 5 fwd complex; r 1418 5 rvs complex; r 1418 6 fwd complex; r 1418 6 rvs complex; r 1418 7 fwd complex; r 1418 7 rvs complex; r 1418 8 fwd complex; r 1418 8 rvs complex; r 1418 9 fwd complex; r 1418 9 rvs complex; r 1419 1 fwd complex; r 1419 1 rvs complex; r 1419 2 fwd complex; r 1419 2 rvs complex; r 1419 3 fwd complex; r 1419 3 rvs complex; r 1419 4 fwd complex; r 1419 4 rvs complex; r 1419 5 fwd complex; r 1419 5 rvs complex; r 1419 6 fwd complex; r 1419 6 rvs complex; r 1419 7 fwd complex; r 1419 7 rvs complex; r 1419 8 fwd complex; r 1419 8 rvs complex; r 1419 9 fwd complex; r 1419 9 rvs complex; r 1420 1 fwd complex; r 1420 1 rvs complex; r 1420 2 fwd complex; r 1420 2 rvs complex; r 1420 3 fwd complex; r 1420 3 rvs complex; r 1420 4 fwd complex; r 1420 4 rvs complex; r 1420 5 fwd complex; r 1420 5 rvs complex; r 1420 6 fwd complex; r 1420 6 rvs complex; r 1421 fwd complex; r 1421 rvs complex; r 1422 1 fwd complex; r 1422 1 rvs complex; r 1422 2 fwd complex; r 1422 2 rvs complex; r 1422 3 fwd complex; r 1422 3 rvs complex; r 1422 4 fwd complex; r 1422 4 rvs complex; r 1422 5 fwd complex; r 1422 5 rvs complex; r 1422 6 fwd complex; r 1422 6 rvs complex; r 1423 10 fwd complex; r 1423 10 rvs complex; r 1423 11 fwd complex; r 1423 11 rvs complex; r 1423 1 fwd complex; r 1423 1 rvs complex; r 1423 2 fwd complex; r 1423 2 rvs complex; r 1423 3 fwd complex; r 1423 3 rvs complex; r 1423 4 fwd complex; r 1423 4 rvs complex; r 1423 5 fwd complex; r 1423 5 rvs complex; r 1423 6 fwd complex; r 1423 6 rvs complex; r 1423 7 fwd complex; r 1423 7 rvs complex; r 1423 8 fwd complex; r 1423 8 rvs complex; r 1423 9 fwd complex; r 1423 9 rvs complex; r 1424 10 fwd complex; r 1424 10 rvs complex; r 1424 11 fwd complex; r 1424 11 rvs complex; r 1424 1 fwd complex; r 1424 1 rvs complex; r 1424 2 fwd complex; r 1424 2 rvs complex; r 1424 3 fwd complex; r 1424 3 rvs complex; r 1424 4 fwd complex; r 1424 4 rvs complex; r 1424 5 fwd complex; r 1424 5 rvs complex; r 1424 6 fwd complex; r 1424 6 rvs complex; r 1424 7 fwd complex; r 1424 7 rvs complex; r 1424 8 fwd complex; r 1424 8 rvs complex; r 1424 9 fwd complex; r 1424 9 rvs complex; r 1425 10 fwd complex; r 1425 10 rvs complex; r 1425 11 fwd complex; r 1425 11 rvs complex; r 1425 12 fwd complex; r 1425 12 rvs complex; r 1425 13 fwd complex; r 1425 13 rvs complex; r 1425 14 fwd complex; r 1425 14 rvs complex; r 1425 15 fwd complex; r 1425 15 rvs complex; r 1425 16 fwd complex; r 1425 16 rvs complex; r 1425 17 fwd complex; r 1425 17 rvs complex; r 1425 18 fwd complex; r 1425 18 rvs complex; r 1425 19 fwd complex; r 1425 19 rvs complex; r 1425 1 fwd complex; r 1425 1 rvs complex; r 1425 20 fwd complex; r 1425 20 rvs complex; r 1425 21 fwd complex; r 1425 21 rvs complex; r 1425 22 fwd complex; r 1425 22 rvs complex; r 1425 23 fwd complex; r 1425 23 rvs complex; r 1425 2 fwd complex; r 1425 2 rvs complex; r 1425 3 fwd complex; r 1425 3 rvs complex; r 1425 4 fwd complex; r 1425 4 rvs complex; r 1425 5 fwd complex; r 1425 5 rvs complex; r 1425 6 fwd complex; r 1425 6 rvs complex; r 1425 7 fwd complex; r 1425 7 rvs complex; r 1425 8 fwd complex; r 1425 8 rvs complex; r 1425 9 fwd complex; r 1425 9 rvs complex; r 1426 10 fwd complex.
Boundary reactions, cytoplasm, leaves the system: r 1426 10 rvs complex; r 1426 11 fwd complex; r 1426 11 rvs complex; r 1426 12 fwd complex; r 1426 12 rvs complex; r 1426 13 fwd complex; r 1426 13 rvs complex; r 1426 14 fwd complex; r 1426 14 rvs complex; r 1426 15 fwd complex; r 1426 15 rvs complex; r 1426 16 fwd complex; r 1426 16 rvs complex; r 1426 1 fwd complex; r 1426 1 rvs complex; r 1426 2 fwd complex; r 1426 2 rvs complex; r 1426 3 fwd complex; r 1426 3 rvs complex; r 1426 4 fwd complex; r 1426 4 rvs complex; r 1426 5 fwd complex; r 1426 5 rvs complex; r 1426 6 fwd complex; r 1426 6 rvs complex; r 1426 7 fwd complex; r 1426 7 rvs complex; r 1426 8 fwd complex; r 1426 8 rvs complex; r 1426 9 fwd complex; r 1426 9 rvs complex; r 1427 1 fwd complex; r 1427 1 rvs complex; r 1427 2 fwd complex; r 1427 2 rvs complex; r 1428 1 fwd complex; r 1428 1 rvs complex; r 1428 2 fwd complex; r 1428 2 rvs complex; r 1428 3 fwd complex; r 1428 3 rvs complex; r 1428 4 fwd complex; r 1428 4 rvs complex; r 1428 5 fwd complex; r 1428 5 rvs complex; r 1429 1 fwd complex; r 1429 1 rvs complex; r 1429 2 fwd complex; r 1429 2 rvs complex; r 1429 3 fwd complex; r 1429 3 rvs complex; r 1429 4 fwd complex; r 1429 4 rvs complex; r 1429 5 fwd complex; r 1429 5 rvs complex; r 1429 6 fwd complex; r 1429 6 rvs complex; r 1429 7 fwd complex; r 1429 7 rvs complex; r 1429 8 fwd complex; r 1429 8 rvs complex; r 1430 10 fwd complex; r 1430 10 rvs complex; r 1430 1 fwd complex; r 1430 1 rvs complex; r 1430 2 fwd complex; r 1430 2 rvs complex; r 1430 3 fwd complex; r 1430 3 rvs complex; r 1430 4 fwd complex; r 1430 4 rvs complex; r 1430 5 fwd complex; r 1430 5 rvs complex; r 1430 6 fwd complex; r 1430 6 rvs complex; r 1430 7 fwd complex; r 1430 7 rvs complex; r 1430 8 fwd complex; r 1430 8 rvs complex; r 1430 9 fwd complex; r 1430 9 rvs complex; r 1431 10 fwd complex; r 1431 10 rvs complex; r 1431 1 fwd complex; r 1431 1 rvs complex; r 1431 2 fwd complex; r 1431 2 rvs complex; r 1431 3 fwd complex; r 1431 3 rvs complex; r 1431 4 fwd complex; r 1431 4 rvs complex; r 1431 5 fwd complex; r 1431 5 rvs complex; r 1431 6 fwd complex; r 1431 6 rvs complex; r 1431 7 fwd complex; r 1431 7 rvs complex; r 1431 8 fwd complex; r 1431 8 rvs complex; r 1431 9 fwd complex; r 1431 9 rvs complex; r 1432 1 fwd complex; r 1432 1 rvs complex; r 1432 2 fwd complex; r 1432 2 rvs complex; r 1432 3 fwd complex; r 1432 3 rvs complex; r 1432 4 fwd complex; r 1432 4 rvs complex; r 1432 5 fwd complex; r 1432 5 rvs complex; r 1432 6 fwd complex; r 1432 6 rvs complex; r 1432 7 fwd complex; r 1432 7 rvs complex; r 1432 8 fwd complex; r 1432 8 rvs complex; r 1433 1 fwd complex; r 1433 1 rvs complex; r 1433 2 fwd complex; r 1433 2 rvs complex; r 1433 3 fwd complex; r 1433 3 rvs complex; r 1433 4 fwd complex; r 1433 4 rvs complex; r 1433 5 fwd complex; r 1433 5 rvs complex; r 1433 6 fwd complex; r 1433 6 rvs complex; r 1433 7 fwd complex; r 1433 7 rvs complex; r 1433 8 fwd complex; r 1433 8 rvs complex; r 1433 9 fwd complex; r 1433 9 rvs complex; r 1434 10 fwd complex; r 1434 10 rvs complex; r 1434 11 fwd complex; r 1434 11 rvs complex; r 1434 12 fwd complex; r 1434 12 rvs complex; r 1434 13 fwd complex; r 1434 13 rvs complex; r 1434 14 fwd complex; r 1434 14 rvs complex; r 1434 15 fwd complex; r 1434 15 rvs complex; r 1434 16 fwd complex; r 1434 16 rvs complex; r 1434 1 fwd complex.
Boundary reactions, cytoplasm, leaves the system: r 1434 1 rvs complex; r 1434 2 fwd complex; r 1434 2 rvs complex; r 1434 3 fwd complex; r 1434 3 rvs complex; r 1434 4 fwd complex; r 1434 4 rvs complex; r 1434 5 fwd complex; r 1434 5 rvs complex; r 1434 6 fwd complex; r 1434 6 rvs complex; r 1434 7 fwd complex; r 1434 7 rvs complex; r 1434 8 fwd complex; r 1434 8 rvs complex; r 1434 9 fwd complex; r 1434 9 rvs complex; r 1435 10 fwd complex; r 1435 10 rvs complex; r 1435 11 fwd complex; r 1435 11 rvs complex; r 1435 12 fwd complex; r 1435 12 rvs complex; r 1435 13 fwd complex; r 1435 13 rvs complex; r 1435 14 fwd complex; r 1435 14 rvs complex; r 1435 15 fwd complex; r 1435 15 rvs complex; r 1435 16 fwd complex; r 1435 16 rvs complex; r 1435 17 fwd complex; r 1435 17 rvs complex; r 1435 18 fwd complex; r 1435 18 rvs complex; r 1435 19 fwd complex; r 1435 19 rvs complex; r 1435 1 fwd complex; r 1435 1 rvs complex; r 1435 20 fwd complex; r 1435 20 rvs complex; r 1435 21 fwd complex; r 1435 21 rvs complex; r 1435 2 fwd complex; r 1435 2 rvs complex; r 1435 3 fwd complex; r 1435 3 rvs complex; r 1435 4 fwd complex; r 1435 4 rvs complex; r 1435 5 fwd complex; r 1435 5 rvs complex; r 1435 6 fwd complex; r 1435 6 rvs complex; r 1435 7 fwd complex; r 1435 7 rvs complex; r 1435 8 fwd complex; r 1435 8 rvs complex; r 1435 9 fwd complex; r 1435 9 rvs complex; r 1436 10 fwd complex; r 1436 10 rvs complex; r 1436 11 fwd complex; r 1436 11 rvs complex; r 1436 12 fwd complex; r 1436 12 rvs complex; r 1436 13 fwd complex; r 1436 13 rvs complex; r 1436 14 fwd complex; r 1436 14 rvs complex; r 1436 15 fwd complex; r 1436 15 rvs complex; r 1436 16 fwd complex; r 1436 16 rvs complex; r 1436 17 fwd complex; r 1436 17 rvs complex; r 1436 18 fwd complex; r 1436 18 rvs complex; r 1436 19 fwd complex; r 1436 19 rvs complex; r 1436 1 fwd complex; r 1436 1 rvs complex; r 1436 20 fwd complex; r 1436 20 rvs complex; r 1436 21 fwd complex; r 1436 21 rvs complex; r 1436 2 fwd complex; r 1436 2 rvs complex; r 1436 3 fwd complex; r 1436 3 rvs complex; r 1436 4 fwd complex; r 1436 4 rvs complex; r 1436 5 fwd complex; r 1436 5 rvs complex; r 1436 6 fwd complex; r 1436 6 rvs complex; r 1436 7 fwd complex; r 1436 7 rvs complex; r 1436 8 fwd complex; r 1436 8 rvs complex; r 1436 9 fwd complex; r 1436 9 rvs complex; r 1437 1 fwd complex; r 1437 1 rvs complex; r 1437 2 fwd complex; r 1437 2 rvs complex; r 1437 3 fwd complex; r 1437 3 rvs complex; r 1437 4 fwd complex; r 1437 4 rvs complex; r 1437 5 fwd complex; r 1437 5 rvs complex; r 1437 6 fwd complex; r 1437 6 rvs complex; r 1437 7 fwd complex; r 1437 7 rvs complex; r 1437 8 fwd complex; r 1437 8 rvs complex; r 1437 9 fwd complex; r 1437 9 rvs complex; r 1438 1 fwd complex; r 1438 1 rvs complex; r 1438 2 fwd complex; r 1438 2 rvs complex; r 1438 3 fwd complex; r 1438 3 rvs complex; r 1438 4 fwd complex; r 1438 4 rvs complex; r 1438 5 fwd complex; r 1438 5 rvs complex; r 1439 1 fwd complex; r 1439 1 rvs complex; r 1439 2 fwd complex; r 1439 2 rvs complex; r 1439 3 fwd complex; r 1439 3 rvs complex; r 1439 4 fwd complex; r 1439 4 rvs complex; r 1440 1 fwd complex; r 1440 1 rvs complex; r 1440 2 fwd complex; r 1440 2 rvs complex; r 1440 3 fwd complex; r 1440 3 rvs complex; r 1440 4 fwd complex; r 1440 4 rvs complex; r 1441 10 fwd complex; r 1441 10 rvs complex; r 1441 11 fwd complex; r 1441 11 rvs complex; r 1441 12 fwd complex.
Boundary reactions, cytoplasm, leaves the system: r 1441 12 rvs complex; r 1441 13 fwd complex; r 1441 13 rvs complex; r 1441 14 fwd complex; r 1441 14 rvs complex; r 1441 15 fwd complex; r 1441 15 rvs complex; r 1441 16 fwd complex; r 1441 16 rvs complex; r 1441 17 fwd complex; r 1441 17 rvs complex; r 1441 18 fwd complex; r 1441 18 rvs complex; r 1441 19 fwd complex; r 1441 19 rvs complex; r 1441 1 fwd complex; r 1441 1 rvs complex; r 1441 20 fwd complex; r 1441 20 rvs complex; r 1441 21 fwd complex; r 1441 21 rvs complex; r 1441 2 fwd complex; r 1441 2 rvs complex; r 1441 3 fwd complex; r 1441 3 rvs complex; r 1441 4 fwd complex; r 1441 4 rvs complex; r 1441 5 fwd complex; r 1441 5 rvs complex; r 1441 6 fwd complex; r 1441 6 rvs complex; r 1441 7 fwd complex; r 1441 7 rvs complex; r 1441 8 fwd complex; r 1441 8 rvs complex; r 1441 9 fwd complex; r 1441 9 rvs complex; r 1442 10 fwd complex; r 1442 10 rvs complex; r 1442 1 fwd complex; r 1442 1 rvs complex; r 1442 2 fwd complex; r 1442 2 rvs complex; r 1442 3 fwd complex; r 1442 3 rvs complex; r 1442 4 fwd complex; r 1442 4 rvs complex; r 1442 5 fwd complex; r 1442 5 rvs complex; r 1442 6 fwd complex; r 1442 6 rvs complex; r 1442 7 fwd complex; r 1442 7 rvs complex; r 1442 8 fwd complex; r 1442 8 rvs complex; r 1442 9 fwd complex; r 1442 9 rvs complex; r 1443 1 fwd complex; r 1443 1 rvs complex; r 1443 2 fwd complex; r 1443 2 rvs complex; r 1444 1 fwd complex; r 1444 1 rvs complex; r 1444 2 fwd complex; r 1444 2 rvs complex; r 1444 3 fwd complex; r 1444 3 rvs complex; r 1444 4 fwd complex; r 1444 4 rvs complex; r 1444 5 fwd complex; r 1444 5 rvs complex; r 1444 6 fwd complex; r 1444 6 rvs complex; r 1444 7 fwd complex; r 1444 7 rvs complex; r 1445 1 fwd complex; r 1445 1 rvs complex; r 1445 2 fwd complex; r 1445 2 rvs complex; r 1445 3 fwd complex; r 1445 3 rvs complex; r 1445 4 fwd complex; r 1445 4 rvs complex; r 1445 5 fwd complex; r 1445 5 rvs complex; r 1445 6 fwd complex; r 1445 6 rvs complex; r 1445 7 fwd complex; r 1445 7 rvs complex; r 1446 1 fwd complex; r 1446 1 rvs complex; r 1446 2 fwd complex; r 1446 2 rvs complex; r 1447 10 fwd complex; r 1447 10 rvs complex; r 1447 1 fwd complex; r 1447 1 rvs complex; r 1447 2 fwd complex; r 1447 2 rvs complex; r 1447 3 fwd complex; r 1447 3 rvs complex; r 1447 4 fwd complex; r 1447 4 rvs complex; r 1447 5 fwd complex; r 1447 5 rvs complex; r 1447 6 fwd complex; r 1447 6 rvs complex; r 1447 7 fwd complex; r 1447 7 rvs complex; r 1447 8 fwd complex; r 1447 8 rvs complex; r 1447 9 fwd complex; r 1447 9 rvs complex; r 1448 1 fwd complex; r 1448 1 rvs complex; r 1448 2 fwd complex; r 1448 2 rvs complex; r 1448 3 fwd complex; r 1448 3 rvs complex; r 1448 4 fwd complex; r 1448 4 rvs complex; r 1448 5 fwd complex; r 1448 5 rvs complex; r 1448 6 fwd complex; r 1448 6 rvs complex; r 1448 7 fwd complex; r 1448 7 rvs complex; r 1449 1 fwd complex; r 1449 1 rvs complex; r 1449 2 fwd complex; r 1449 2 rvs complex; r 1449 3 fwd complex; r 1449 3 rvs complex; r 1449 4 fwd complex; r 1449 4 rvs complex; r 1449 5 fwd complex; r 1449 5 rvs complex; r 1449 6 fwd complex; r 1449 6 rvs complex; r 1449 7 fwd complex; r 1449 7 rvs complex; r 1449 8 fwd complex; r 1449 8 rvs complex; r 1449 9 fwd complex; r 1449 9 rvs complex; r 1450 1 fwd complex; r 1450 1 rvs complex; r 1450 2 fwd complex; r 1450 2 rvs complex; r 1450 3 fwd complex.
Boundary reactions, cytoplasm, leaves the system: r 1450 3 rvs complex; r 1451 10 fwd complex; r 1451 10 rvs complex; r 1451 11 fwd complex; r 1451 11 rvs complex; r 1451 12 fwd complex; r 1451 12 rvs complex; r 1451 13 fwd complex; r 1451 13 rvs complex; r 1451 1 fwd complex; r 1451 1 rvs complex; r 1451 2 fwd complex; r 1451 2 rvs complex; r 1451 3 fwd complex; r 1451 3 rvs complex; r 1451 4 fwd complex; r 1451 4 rvs complex; r 1451 5 fwd complex; r 1451 5 rvs complex; r 1451 6 fwd complex; r 1451 6 rvs complex; r 1451 7 fwd complex; r 1451 7 rvs complex; r 1451 8 fwd complex; r 1451 8 rvs complex; r 1451 9 fwd complex; r 1451 9 rvs complex; r 1452 10 fwd complex; r 1452 10 rvs complex; r 1452 11 fwd complex; r 1452 11 rvs complex; r 1452 12 fwd complex; r 1452 12 rvs complex; r 1452 13 fwd complex; r 1452 13 rvs complex; r 1452 14 fwd complex; r 1452 14 rvs complex; r 1452 15 fwd complex; r 1452 15 rvs complex; r 1452 16 fwd complex; r 1452 16 rvs complex; r 1452 17 fwd complex; r 1452 17 rvs complex; r 1452 18 fwd complex; r 1452 18 rvs complex; r 1452 19 fwd complex; r 1452 19 rvs complex; r 1452 1 fwd complex; r 1452 1 rvs complex; r 1452 20 fwd complex; r 1452 20 rvs complex; r 1452 21 fwd complex; r 1452 21 rvs complex; r 1452 22 fwd complex; r 1452 22 rvs complex; r 1452 23 fwd complex; r 1452 23 rvs complex; r 1452 24 fwd complex; r 1452 24 rvs complex; r 1452 25 fwd complex; r 1452 25 rvs complex; r 1452 26 fwd complex; r 1452 26 rvs complex; r 1452 2 fwd complex; r 1452 2 rvs complex; r 1452 3 fwd complex; r 1452 3 rvs complex; r 1452 4 fwd complex; r 1452 4 rvs complex; r 1452 5 fwd complex; r 1452 5 rvs complex; r 1452 6 fwd complex; r 1452 6 rvs complex; r 1452 7 fwd complex; r 1452 7 rvs complex; r 1452 8 fwd complex; r 1452 8 rvs complex; r 1452 9 fwd complex; r 1452 9 rvs complex; r 1453 10 fwd complex; r 1453 10 rvs complex; r 1453 11 fwd complex; r 1453 11 rvs complex; r 1453 12 fwd complex; r 1453 12 rvs complex; r 1453 13 fwd complex; r 1453 13 rvs complex; r 1453 14 fwd complex; r 1453 14 rvs complex; r 1453 15 fwd complex; r 1453 15 rvs complex; r 1453 16 fwd complex; r 1453 16 rvs complex; r 1453 17 fwd complex; r 1453 17 rvs complex; r 1453 18 fwd complex; r 1453 18 rvs complex; r 1453 19 fwd complex; r 1453 19 rvs complex; r 1453 1 fwd complex; r 1453 1 rvs complex; r 1453 20 fwd complex; r 1453 20 rvs complex; r 1453 21 fwd complex; r 1453 21 rvs complex; r 1453 22 fwd complex; r 1453 22 rvs complex; r 1453 23 fwd complex; r 1453 23 rvs complex; r 1453 2 fwd complex; r 1453 2 rvs complex; r 1453 3 fwd complex; r 1453 3 rvs complex; r 1453 4 fwd complex; r 1453 4 rvs complex; r 1453 5 fwd complex; r 1453 5 rvs complex; r 1453 6 fwd complex; r 1453 6 rvs complex; r 1453 7 fwd complex; r 1453 7 rvs complex; r 1453 8 fwd complex; r 1453 8 rvs complex; r 1453 9 fwd complex; r 1453 9 rvs complex; r 1454 1 fwd complex; r 1454 1 rvs complex; r 1454 2 fwd complex; r 1454 2 rvs complex; r 1454 3 fwd complex; r 1454 3 rvs complex; r 1454 4 fwd complex; r 1454 4 rvs complex; r 1454 5 fwd complex; r 1454 5 rvs complex; r 1454 6 fwd complex; r 1454 6 rvs complex; r 1455 10 fwd complex; r 1455 10 rvs complex; r 1455 11 fwd complex; r 1455 11 rvs complex; r 1455 12 fwd complex; r 1455 12 rvs complex; r 1455 13 fwd complex; r 1455 13 rvs complex; r 1455 14 fwd complex; r 1455 14 rvs complex; r 1455 15 fwd complex; r 1455 15 rvs complex; r 1455 16 fwd complex.
Boundary reactions, cytoplasm, leaves the system: r 1455 16 rvs complex; r 1455 17 fwd complex; r 1455 17 rvs complex; r 1455 18 fwd complex; r 1455 18 rvs complex; r 1455 19 fwd complex; r 1455 19 rvs complex; r 1455 1 fwd complex; r 1455 1 rvs complex; r 1455 20 fwd complex; r 1455 20 rvs complex; r 1455 21 fwd complex; r 1455 21 rvs complex; r 1455 22 fwd complex; r 1455 22 rvs complex; r 1455 2 fwd complex; r 1455 2 rvs complex; r 1455 3 fwd complex; r 1455 3 rvs complex; r 1455 4 fwd complex; r 1455 4 rvs complex; r 1455 5 fwd complex; r 1455 5 rvs complex; r 1455 6 fwd complex; r 1455 6 rvs complex; r 1455 7 fwd complex; r 1455 7 rvs complex; r 1455 8 fwd complex; r 1455 8 rvs complex; r 1455 9 fwd complex; r 1455 9 rvs complex; r 1456 1 fwd complex; r 1456 1 rvs complex; r 1456 2 fwd complex; r 1456 2 rvs complex; r 1456 3 fwd complex; r 1456 3 rvs complex; r 1456 4 fwd complex; r 1456 4 rvs complex; r 1456 5 fwd complex; r 1456 5 rvs complex; r 1456 6 fwd complex; r 1456 6 rvs complex; r 1457 10 fwd complex; r 1457 10 rvs complex; r 1457 11 fwd complex; r 1457 11 rvs complex; r 1457 12 fwd complex; r 1457 12 rvs complex; r 1457 13 fwd complex; r 1457 13 rvs complex; r 1457 14 fwd complex; r 1457 14 rvs complex; r 1457 15 fwd complex; r 1457 15 rvs complex; r 1457 16 fwd complex; r 1457 16 rvs complex; r 1457 17 fwd complex; r 1457 17 rvs complex; r 1457 18 fwd complex; r 1457 18 rvs complex; r 1457 19 fwd complex; r 1457 19 rvs complex; r 1457 1 fwd complex; r 1457 1 rvs complex; r 1457 2 fwd complex; r 1457 2 rvs complex; r 1457 3 fwd complex; r 1457 3 rvs complex; r 1457 4 fwd complex; r 1457 4 rvs complex; r 1457 5 fwd complex; r 1457 5 rvs complex; r 1457 6 fwd complex; r 1457 6 rvs complex; r 1457 7 fwd complex; r 1457 7 rvs complex; r 1457 8 fwd complex; r 1457 8 rvs complex; r 1457 9 fwd complex; r 1457 9 rvs complex; r 1458 10 fwd complex; r 1458 10 rvs complex; r 1458 11 fwd complex; r 1458 11 rvs complex; r 1458 12 fwd complex; r 1458 12 rvs complex; r 1458 13 fwd complex; r 1458 13 rvs complex; r 1458 14 fwd complex; r 1458 14 rvs complex; r 1458 15 fwd complex; r 1458 15 rvs complex; r 1458 16 fwd complex; r 1458 16 rvs complex; r 1458 17 fwd complex; r 1458 17 rvs complex; r 1458 18 fwd complex; r 1458 18 rvs complex; r 1458 19 fwd complex; r 1458 19 rvs complex; r 1458 1 fwd complex; r 1458 1 rvs complex; r 1458 20 fwd complex; r 1458 20 rvs complex; r 1458 21 fwd complex; r 1458 21 rvs complex; r 1458 22 fwd complex; r 1458 22 rvs complex; r 1458 23 fwd complex; r 1458 23 rvs complex; r 1458 24 fwd complex; r 1458 24 rvs complex; r 1458 2 fwd complex; r 1458 2 rvs complex; r 1458 3 fwd complex; r 1458 3 rvs complex; r 1458 4 fwd complex; r 1458 4 rvs complex; r 1458 5 fwd complex; r 1458 5 rvs complex; r 1458 6 fwd complex; r 1458 6 rvs complex; r 1458 7 fwd complex; r 1458 7 rvs complex; r 1458 8 fwd complex; r 1458 8 rvs complex; r 1458 9 fwd complex; r 1458 9 rvs complex; r 1459 10 fwd complex; r 1459 10 rvs complex; r 1459 11 fwd complex; r 1459 11 rvs complex; r 1459 12 fwd complex; r 1459 12 rvs complex; r 1459 13 fwd complex; r 1459 13 rvs complex; r 1459 14 fwd complex; r 1459 14 rvs complex; r 1459 15 fwd complex; r 1459 15 rvs complex; r 1459 16 fwd complex; r 1459 16 rvs complex; r 1459 17 fwd complex; r 1459 17 rvs complex; r 1459 18 fwd complex; r 1459 18 rvs complex; r 1459 19 fwd complex; r 1459 19 rvs complex; r 1459 1 fwd complex.